One subsystem of Path2Models BMID000000141966, a genome-scale metabolic model of Methanotorris igneus (strain DSM 5666 / JCM 11834 / Kol 5): 12 reactions and 18 genes.
The model assigns no subsystems; reactions are grouped by the KEGG pathway of their KEGG reaction, so a group may be only a fragment of its pathway. Arrows are two-way because the pipeline did not curate directions.

1. pyruvate:pyruvate acetaldehydetransferase (decarboxylating), EC 2.2.1.6, 4.1.3.18
   H(+) + 2 pyruvate <-> CO(2) + 2-acetyllactate  (intracellular)
   Genes: METIG_RS00805 or ilvN or METIG_RS03470 or MetaCyc_GIW6_163_MONOMER or MetaCyc_GIW6_710_MONOMER or MetaCyc_GIW6_711_MONOMER
   KEGG R00006, R00226

2. 2,3-Dihydroxy-3-methylbutanoate:NADP+ oxidoreductase (isomerizing), EC 1.1.1.86
   H(+) + 2-acetyllactate + NADPH <-> NADP(+) + 2,3-dihydroxy-3-methylbutanoate  (intracellular)
   Genes: ilvC or MetaCyc_GIW6_709_MONOMER
   KEGG R03051, R04439

3. 2,3-Dihydroxy-3-methylbutanoate hydro-lyase, EC 4.2.1.9
   2,3-dihydroxy-3-methylbutanoate <-> H2O + 3-methyl-2-oxobutanoate  (intracellular)
   Genes: ilvD or MetaCyc_GIW6_383_MONOMER
   KEGG R01209, R04441

4. L-Valine:2-oxoglutarate aminotransferase, EC 2.6.1.42, 2.6.1.6
   3-methyl-2-oxobutanoate + L-glutamate <-> L-valine zwitterion + 2-oxoglutarate  (intracellular)
   Genes: ilvE or MetaCyc_GIW6_1316_MONOMER
   KEGG R01214

5. N-[(R)-4'-Phosphopantothenoyl]-L-cysteine carboxy-lyase, EC 4.1.1.36
   H(+) + N-[(R)-4-phosphonatopantothenoyl]-L-cysteinate <-> CO(2) + D-pantetheine 4'-phosphate  (intracellular)
   Genes: coaBC or MetaCyc_GIW6_410_MONOMER
   KEGG R03269

6. ATP:pantetheine-4'-phosphate adenylyltransferase, EC 2.7.7.3
   H(+) + ATP + D-pantetheine 4'-phosphate <-> diphosphate(3-) + 3'-dephospho-CoA(2-)  (intracellular)
   Genes: METIG_RS03830 or MetaCyc_GIW6_782_MONOMER
   KEGG R03035

7. Dephospho-CoA nucleotidohydrolase, EC 3.6.1.9
   H2O + 3'-dephospho-CoA(2-) <-> 2 H(+) + AMP + D-pantetheine 4'-phosphate  (intracellular)
   Genes: METIG_RS03830
   KEGG R03036

8. ATP:dephospho-CoA 3'-phosphotransferase, EC 2.7.1.24
   H(+) + CoA + ADP <-> ATP + 3'-dephospho-CoA(2-)  (intracellular)
   KEGG R00130

9. (R)-4'-Phosphopantothenate:L-cysteine ligase, EC 6.3.2.5
   H(+) + diphosphate(3-) + AMP + N-[(R)-4-phosphonatopantothenoyl]-L-cysteinate <-> ATP + (R)-4'-phosphopantothenate + L-cysteine zwitterion  (intracellular)
   Genes: coaBC
   KEGG R04230

10. (R)-4'-Phosphopantothenate:L-cysteine ligase, EC 6.3.2.5
   (R)-4'-phosphopantothenate + L-cysteine zwitterion + CTP(3-) <-> H(+) + diphosphate(3-) + CMP + N-[(R)-4-phosphonatopantothenoyl]-L-cysteinate  (intracellular)
   Genes: coaBC or MetaCyc_GIW6_410_MONOMER
   KEGG R04231

11. (R)-4-phosphopantoate:beta-alanine ligase (AMP-forming), EC 6.3.2.36
   H(+) + diphosphate(3-) + AMP + (R)-4'-phosphopantothenate <-> beta-alanine zwitterion + (R)-4-phosphonatopantoate + ATP  (intracellular)
   Genes: METIG_RS08300
   KEGG R09379

12. ATP:(R)-pantoate 4-phosphotransferase, EC 2.7.1.169
   H(+) + (R)-4-phosphonatopantoate + ADP <-> ATP + (R)-pantoate  (intracellular)
   Genes: METIG_RS01320
   KEGG R09378

Subsystem: Pantothenate and CoA biosynthesis